Metabolism of other amino acids in Homo sapiens
Subsystem of blankName (saracardoso/Metabolic_Models), a genome-scale metabolic model of Homo sapiens. It holds 12 reactions and 9 genes.

- ATP + H+ + selenate => adenylylselenate + PPi in the cytosol. MAR07128 (EC 2.7.7.4), encoded by PAPSS1 or PAPSS2. KEGG R04929; MetaNetX MNXR104310, MNXR109227.
- adenylylselenate + ATP => 3-phosphoadenylylselenate + ADP + H+ in the cytosol. MAR07129 (EC 2.7.1.25), encoded by PAPSS1 or PAPSS2. KEGG R04928; MetaNetX MNXR109226, MNXR95491.
- 3-phosphoadenylylselenate + NADPH => H+ + NADP+ + PAP + selenite in the cytosol. MAR07130, no gene assigned. KEGG R04940; MetaNetX MNXR109237.
- 4 H+ + 3 NADPH + selenite <=> 3 H2O + 3 NADP+ + selenide in the cytosol. MAR07131 (EC 1.8.1.9), encoded by TXNRD2 or TXNRD3 or TXNRD1. KEGG R03596; MetaNetX MNXR108282.
- alanine + H+ + pyridoxal-phosphate + selenide <=> pyridoxine-phosphate + selenocysteine in the cytosol. MAR07133 (EC 4.4.1.16), encoded by SCLY. KEGG R03599; MetaNetX MNXR104312, MNXR108284.
- H+ + SAH + se-methyl-L-selenocysteine <=> SAM + selenocysteine in the cytosol. MAR07140 (EC 2.1.1.9), no gene assigned. KEGG R04931; MetaNetX MNXR109228.
- H2O + selenomethionine <=> 2-oxobutyrate + H+ + methaneselenol + NH3 in the cytosol. MAR07137 (EC 4.4.1.1), encoded by CTH. KEGG R04770; MetaNetX MNXR109104.
- H2O + se-methyl-L-selenocysteine => H+ + methaneselenol + NH3 + pyruvate in the cytosol. MAR07141 (EC 4.4.1.16), encoded by SCLY. KEGG R09366; MetaNetX MNXR112795.
- D-alanine + H2O + O2 => H+ + H2O2 + NH3 + pyruvate in the peroxisome. MAR07647 (EC 1.4.3.3), encoded by DAO. KEGG R05861; MetaNetX MNXR97134. Closed in the default model.
- D-arginine + H2O + O2 => 5-guanidino-2-oxopentanoate + H+ + H2O2 + NH3 in the peroxisome. MAR08689 (EC 1.4.3.3), encoded by DAO. KEGG R02923; MetaNetX MNXR97151.
- D-ornithine + H2O + O2 => 5-amino-2-oxopentanoic acid + H+ + H2O2 + NH3 in the peroxisome. MAR08690 (EC 1.4.3.3), encoded by DAO. KEGG R02457; MetaNetX MNXR97763.
- H+ + hypotaurine + NADH + O2 => H2O + NAD+ + taurine in the cytosol. MAR13083, encoded by FMO1. PMID 32156684. Closed in the default model.

Genes: PAPSS1, PAPSS2, TXNRD2, TXNRD3, TXNRD1, SCLY, CTH, DAO, FMO1